# Fructose and mannose metabolism - Mesorhizobium sp. AaZ16
KEGG pathway meaa00051
Organism: Mesorhizobium sp. AaZ16 (Prokaryotes > Bacteria > Alphaproteobacteria > Mesorhizobium)
The steps and any description are KEGG's general ones. This genome's genes are matched to them by orthology.
Class: Metabolism > Carbohydrate metabolism

[Reactions]
- D-Mannose 6-phosphate <=> D-Mannose 1-phosphate (R01818, EC 5.4.2.8). Catalysed by phosphomannomutase / phosphoglucomutase: ACG873_05645.
- D-Fructose => D-Fructose 6-phosphate. ATP + D-Fructose <=> ADP + D-Fructose 6-phosphate (R00760, EC 2.7.1.4). Catalysed by fructokinase: ACG873_05555.
- D-Fructose 6-phosphate => D-Fructose 1,6-bisphosphate. ATP + D-Fructose 6-phosphate <=> ADP + D-Fructose 1,6-bisphosphate (R00756, EC 2.7.1.11). Catalysed by ATP-dependent phosphofructokinase / diphosphate-dependent phosphofructokinase: ACG873_20020.
- D-Fructose 1,6-bisphosphate => D-Fructose 6-phosphate. D-Fructose 1,6-bisphosphate + H2O <=> D-Fructose 6-phosphate + Orthophosphate (R00762, EC 3.1.3.11). Catalysed by fructose-1,6-bisphosphatase I: ACG873_04645; fructose-1,6-bisphosphatase II / sedoheptulose-1,7-bisphosphatase: glpX (ACG873_10925).
- D-Fructose 6-phosphate <=> D-Fructose 1,6-bisphosphate. Diphosphate + D-Fructose 6-phosphate <=> Orthophosphate + D-Fructose 1,6-bisphosphate (R00764, EC 2.7.1.90). Catalysed by ATP-dependent phosphofructokinase / diphosphate-dependent phosphofructokinase: ACG873_20020.
- D-Fructose 1,6-bisphosphate <=> D-Glyceraldehyde 3-phosphate. D-Fructose 1,6-bisphosphate <=> Glycerone phosphate + D-Glyceraldehyde 3-phosphate (R01068, EC 4.1.2.13). Catalysed by fructose-bisphosphate aldolase, class I: ACG873_21945; fructose-bisphosphate aldolase, class II: fba (ACG873_04630).
- D-Glyceraldehyde 3-phosphate <=> Glycerone phosphate (R01015, EC 5.3.1.1). Catalysed by triosephosphate isomerase (TIM): tpiA (ACG873_11150).
- D-Fructose 1-phosphate <=> Glycerone phosphate + D-Glyceraldehyde (R02568, EC 4.1.2.13). Catalysed by fructose-bisphosphate aldolase, class I: ACG873_21945; fructose-bisphosphate aldolase, class II: fba.
- D-Mannose => D-Mannose 6-phosphate. Protein N(pi)-phospho-L-histidine + D-Mannose <=> Protein histidine + D-Mannose 6-phosphate (R02630, EC 2.7.1.191). Catalysed by mannose PTS system EIIA component: ACG873_24360.
- L-Rhamnose <=> L-Rhamnulose (R02437, EC 5.3.1.14). Catalysed by L-rhamnose isomerase / sugar isomerase: rhaI (ACG873_04460).
- alpha-D-Glucose <=> D-Fructose (R00878, EC 5.3.1.5). Catalysed by xylose isomerase: xylA (ACG873_19985), ACG873_25750.
- D-Sorbitol => Sorbitol 6-phosphate. Protein N(pi)-phospho-L-histidine + D-Sorbitol <=> Protein histidine + Sorbitol 6-phosphate (R05820, EC 2.7.1.198). Catalysed by glucitol/sorbitol PTS system EIIA component: ACG873_04855; glucitol/sorbitol PTS system EIIB component: ACG873_04850; glucitol/sorbitol PTS system EIIC component: ACG873_04845.
- L-Fuculose 1-phosphate => (S)-Lactaldehyde + Glycerone phosphate. L-Fuculose 1-phosphate <=> Glycerone phosphate + (S)-Lactaldehyde (R02262, EC 4.1.2.17). Catalysed by L-fuculose-phosphate aldolase: ACG873_00555.
- L-Fucose => L-Fucono-1,5-lactone. L-Fucose + NAD+ <=> L-Fucono-1,5-lactone + NADH + H+ (R08926, EC 1.1.1.122). Catalysed by D-threo-aldose 1-dehydrogenase: ACG873_23230, ACG873_23490.
- L-Fuconate => 2-Dehydro-3-deoxy-L-fuconate. L-Fuconate <=> 2-Dehydro-3-deoxy-L-fuconate + H2O (R03688, EC 4.2.1.68). Catalysed by L-fuconate dehydratase: ACG873_04425.
- 2-Dehydro-3-deoxy-L-fuconate => 2,4-Diketo-3-deoxy-L-fuconate. 2-Dehydro-3-deoxy-L-fuconate + NAD+ <=> 2,4-Diketo-3-deoxy-L-fuconate + NADH + H+ (R10690, EC 1.1.1.434). Catalysed by 2-dehydro-3-deoxy-L-fuconate 4-dehydrogenase: ACG873_04420, ACG873_24980.
